De Novo Triacylglycerol Biosynthesis TG(18:2(9Z,12Z)/18:3(9Z,12Z,15Z)/20:4(5Z,8Z,11Z,14Z)) (SMP0024354, PW025229)

Organism: Homo sapiens
Category: Metabolite Pathway / Metabolic

Description
A triglyceride (TG, triacylglycerol, TAG, or triacylglyceride) is an ester derived from glycerol and three fatty acids. Triglycerides are the main constituents of body fat in humans and other animals, as well as vegetable fat. They are also present in the blood to enable the bidirectional transference of adipose fat and blood glucose from the liver, and are a major component of human skin oils. (Wikipedia) De novo biosynthesis of triglycerides is also known as the phosphatidic acid pathway, and it is mainly associated with the liver and adipose tissue. All membrane-localized enzymes are coloured dark green in the image. First, dihydroxyacetone phosphate (or glycerone phosphate) from glycolysis is used by the cytosolic enzyme glycerol-3-phosphate dehydrogenase [NAD(+)] to synthesize sn-glycerol 3-phosphate. Second, the mitochondrial outer membrane enzyme glycerol-3-phosphate acyltransferase esterifies an acyl-group to the sn-1 position of sn-glycerol 3-phosphate to form 1-acyl-sn-glycerol 3-phosphate (lysophosphatidic acid or LPA). The next three steps are localized to the endoplasmic reticulum membrane. The enzyme 1-acyl-sn-glycerol-3-phosphate acyltransferase converts LPA into phosphatidic acid (1,2-diacyl-sn-glycerol 3-phosphate) by esterifying an acyl-group to the sn-2 position of the glycerol backbone. Next, magnesium-dependent phosphatidate phosphatase catalyzes the conversion of phosphatidic acid into diacylglycerol. Last, the enzyme diacylglycerol O-acyltransferase synthesizes triacylglycerol from diacylglycerol and a fatty acyl-CoA.

Reactions
1. NADH + Dihydroxyacetone phosphate + Hydrogen Ion => NAD + Glycerol 3-phosphate; catalyst: Glycerol-3-phosphate dehydrogenase [NAD(+)], cytoplasmic (GPD1)
2. Linoleoyl-CoA + Glycerol 3-phosphate => Coenzyme A + LPA(18:2(9Z,12Z)/0:0); catalyst: Glycerol-3-phosphate acyltransferase 1, mitochondrial (GPAM)
3. alpha-Linolenoyl-CoA + LPA(18:2(9Z,12Z)/0:0) => Coenzyme A + PA(18:2(9Z,12Z)/18:3(9Z,12Z,15Z)); catalyst: 1-acyl-sn-glycerol-3-phosphate acyltransferase alpha (AGPAT1)
4. PA(18:2(9Z,12Z)/18:3(9Z,12Z,15Z)) + Water => DG(18:2(9Z,12Z)/18:3(9Z,12Z,15Z)/0:0) + Phosphate; catalyst: Phosphatidate phosphatase LPIN1 (LPIN1)
5. DG(18:2(9Z,12Z)/18:3(9Z,12Z,15Z)/0:0) + Arachidonyl-CoA => Coenzyme A + TG(18:2(9Z,12Z)/18:3(9Z,12Z,15Z)/20:4(5Z,8Z,11Z,14Z)); catalyst: Diacylglycerol O-acyltransferase 1 (DGAT1)

Linked pathways
Glycolysis via Dihydroxyacetone phosphate

Proteins
Glycerol-3-phosphate acyltransferase 1, mitochondrial (GPAM, Q9HCL2); Glycerol-3-phosphate dehydrogenase [NAD(+)], cytoplasmic (GPD1, P21695); 1-acyl-sn-glycerol-3-phosphate acyltransferase alpha (AGPAT1, Q99943); Diacylglycerol O-acyltransferase 1 (DGAT1, O75907); Phosphatidate phosphatase LPIN1 (LPIN1, Q14693)

Metabolites
Arachidonyl-CoA; Coenzyme A; DG(18:2(9Z,12Z)/18:3(9Z,12Z,15Z)/0:0); Dihydroxyacetone phosphate; Glycerol 3-phosphate; Hydrogen Ion; LPA(18:2(9Z,12Z)/0:0); Linoleoyl-CoA; NAD; NADH; PA(18:2(9Z,12Z)/18:3(9Z,12Z,15Z)); Phosphate; TG(18:2(9Z,12Z)/18:3(9Z,12Z,15Z)/20:4(5Z,8Z,11Z,14Z)); Water; alpha-Linolenoyl-CoA

References
PMID 18238778, PMID 21873652, PMID 16214399, PMID 8944226, PMID 24549054, PMID 7772607, PMID 14702039, PMID 17974005